# Cardiolipin Biosynthesis CL(16:0/20:3(11Z,14Z,17Z)/18:0/14:0) (SMP0207225)

Organism: Homo sapiens
Category: Metabolite Pathway / Metabolic

## Reactions among these elements
1. Dihydroxyacetone phosphate + NADH => Glycerol 3-phosphate + NAD; catalysed by Glycerol-3-phosphate dehydrogenase [NAD(+)], cytoplasmic (GPD1)

## Proteins
Glycerol-3-phosphate dehydrogenase [NAD(+)], cytoplasmic (GPD1, P21695); 1-Acyl-sn-glycerol-3-phosphate acyltransferase epsilon (AGPAT5, Q9NUQ2); Phosphatidate cytidylyltransferase 2 (CDS2, O95674); CDP-diacylglycerol--glycerol-3-phosphate 3-phosphatidyltransferase, mitochondrial (PGS1, Q32NB8); Phosphatidylglycerophosphatase and protein-tyrosine phosphatase 1 (PTPMT1, Q8WUK0); Cardiolipin synthase (CRLS1, Q9UJA2); Glycerol-3-phosphate acyltransferase

## Genes in the diagram
GPAM

## Metabolites
CDP-DG(18:0/14:0); Coenzyme A; Cytidine monophosphate; Cytidine triphosphate; Dihydroxyacetone phosphate; Eicosatrienoyl-CoA; Glycerol 3-phosphate; Hydrogen Ion; LysoPA(16:0/0:0); NAD; NADH; PG(16:0/16:0); Phosphate; Pyrophosphate; Water

## Summary
Cardiolipin (CL) is an important component of the inner mitochondrial membrane where it constitutes about 20% of the total lipid composition. It is essential for the optimal function of numerous enzymes that are involved in mitochondrial energy metabolism (Wikipedia). Cardiolipin biosynthesis occurs mainly in the mitochondria, but there also exists an alternative synthesis route for CDP-diacylglycerol that takes place in the endoplasmic reticulum. This second route may supplement this pathway. All membrane-localized enzymes are coloured dark green in the image. First, dihydroxyacetone phosphate (or glycerone phosphate) from glycolysis is used by the cytosolic enzyme glycerol-3-phosphate dehydrogenase [NAD(+)] to synthesize sn-glycerol 3-phosphate. Second, the mitochondrial outer membrane enzyme glycerol-3-phosphate acyltransferase esterifies an acyl-group to the sn-1 position of sn-glycerol 3-phosphate to form 1-acyl-sn-glycerol 3-phosphate (lysophosphatidic acid or LPA). Third, the enzyme 1-acyl-sn-glycerol-3-phosphate acyltransferase converts LPA into phosphatidic acid (PA or 1,2-diacyl-sn-glycerol 3-phosphate) by esterifying an acyl-group to the sn-2 position of the glycerol backbone. PA is then transferred to the inner mitochondrial membrane to continue cardiolipin synthesis. Fourth, magnesium-dependent phosphatidate cytidylyltransferase catalyzes the conversion of PA into CDP-diacylglycerol. Fifth, CDP-diacylglycerol--glycerol-3-phosphate 3-phosphatidyltransferase synthesizes phosphatidylglycerophosphate (PGP). Sixth, phosphatidylglycerophosphatase and protein-tyrosine phosphatase dephosphorylates PGP to form phosphatidylglycerol (PG). Last, cardiolipin synthase catalyzes the synthesis of cardiolipin by transferring a phosphatidyl group from a second CDP-diacylglycerol to PG. It requires a divalent metal cation cofactor.

## References
PMID 16678169, PMID 21173190, PMID 22409430, PMID 18238778, PMID 16460752, PMID 24549054, PMID 7772607, PMID 14702039, PMID 17974005